Path2Models BMID000000140435: Arachidonic acid metabolism
Organism: Pseudomonas putida (strain F1 / ATCC 700007)
4 reactions and 8 genes.
The model assigns no subsystems; reactions are grouped by the KEGG pathway of their KEGG reaction, so a group may be only a fragment of its pathway. Arrows are two-way because the pipeline did not curate directions.

1. Glutathione: 15-HPETE oxidoreductase (MNXR17089_i), EC 1.11.1.9
   15(S)-HPETE(1-) + 2 glutathione ⇌ glutathione disulfide(2-) + H2O + 15(S)-HETE(1-)  (intracellular)
   Genes: Pput_0802 or Pput_3841 or Pput_4033

2. Glutathione: 5-HPETE oxidoreductase (MNXR60350_i), EC 1.11.1.9
   2 glutathione + 5(S)-HPTE ⇌ glutathione disulfide(2-) + H2O + 5-hydroxy-6E,8Z,11Z,14Z-icosatetraenoate  (intracellular)
   Genes: Pput_0802 or Pput_3841 or Pput_4033

3. (5-Glutamyl)-peptide:amino-acid 5-glutamyltransferase (MNXR59551_i), EC 2.3.2.2
   H(+) + an L-amino acid + leukotriene C4 ⇌ 5-L-glutamyl amino acid + leukotriene D4  (intracellular)
   Genes: Pput_2238 or Pput_4521 or MetaCyc_GI26_2286_MONOMER or MetaCyc_GI26_4604_MONOMER

4. R05055 (MNXR3343_i), EC 2.3.2.-, 2.3.2.2, 3.4.13.19, 3.4.14.6
   H2O + leukotriene D4 ⇌ leukotriene E4(1-) + glycine  (intracellular)
   Genes: MetaCyc_GI26_336_MONOMER